Pathway: Polycyclic aromatic hydrocarbon degradation - Rhodococcus sp. H-CA8f
KEGG pathway rhoh00624
Organism: Rhodococcus sp. H-CA8f (Prokaryotes > Bacteria > Actinomycetota > Rhodococcus)
Genes are placed on KEGG's reference pathway by orthology. The organism may not use every step.
Only part of this genome's gene assignments is listed here.
Class: Metabolism > Xenobiotics biodegradation and metabolism

## Reactions
- 3,4-Dihydroxybenzoate => 3-Carboxy-cis,cis-muconate. 3,4-Dihydroxybenzoate + Oxygen <=> 3-Carboxy-cis,cis-muconate (R01631, EC 1.13.11.3). Catalysed by protocatechuate 3,4-dioxygenase, alpha subunit: pcaG (CPI83_03815); protocatechuate 3,4-dioxygenase, beta subunit: pcaH (CPI83_03820).
